One subsystem of bin25.mdl (vicru93/Community-scale-metabolic-modelling-in-AD), a genome-scale metabolic model of an organism or community that the file does not name: 9 reactions and 25 genes.
The model file names no subsystems; reactions are grouped by the subsystem or pathway that their identifiers have in BiGG, VMH, KEGG or MetaCyc, so a group may be only a fragment of its pathway.

- Neu5Ac ⇌ Pyruvate + N-Acetyl-D-mannosamine in the cytosol. N-Acetylneuraminate pyruvate-lyase (N-acetyl-D-mannosamine-forming) (EC 4.2.1.66, 5.1.3.8, 2.7.1.59, 4.1.3.3), encoded by bin25_IDBA_re-assembly_contigs.fa_assembly.RAST.CDS.1390 and bin25_IDBA_re-assembly_contigs.fa_assembly.RAST.CDS.1390_mRNA.
- ATP + N-Acetyl-D-mannosamine → ADP + H+ + N-Acetylmannosamine 6-phosphate in the cytosol. ATP:N-acyl-D-mannosamine 6-phosphotransferase (EC 2.7.1.60), encoded by bin25_IDBA_re-assembly_contigs.fa_assembly.RAST.CDS.1873 and bin25_IDBA_re-assembly_contigs.fa_assembly.RAST.CDS.1873_mRNA.
- N-Acetyl-D-glucosamine 6-phosphate ⇌ N-Acetylmannosamine 6-phosphate in the cytosol. N-Acetyl-D-glucosamine 6-phosphate 2-epimerase (EC 5.1.3.9), encoded by bin25_IDBA_re-assembly_contigs.fa_assembly.RAST.CDS.1391 and bin25_IDBA_re-assembly_contigs.fa_assembly.RAST.CDS.815 and bin25_IDBA_re-assembly_contigs.fa_assembly.RAST.CDS.815_mRNA and bin25_IDBA_re-assembly_contigs.fa_assembly.RAST.CDS.1391_mRNA.
- H2O + N-Acetyl-D-glucosamine 6-phosphate ⇌ Acetate + D-Glucosamine phosphate in the cytosol. N-Acetyl-D-glucosamine-6-phosphate amidohydrolase (EC 3.5.1.25), encoded by (bin25_IDBA_re-assembly_contigs.fa_assembly.RAST.CDS.365_mRNA and bin25_IDBA_re-assembly_contigs.fa_assembly.RAST.CDS.365) or (bin25_IDBA_re-assembly_contigs.fa_assembly.RAST.CDS.1671 and bin25_IDBA_re-assembly_contigs.fa_assembly.RAST.CDS.1671_mRNA).
- H2O + D-Glucosamine phosphate → NH3 + D-fructose-6-phosphate in the cytosol. D-glucosamine-6-phosphate aminohydrolase (ketol isomerizing) (EC 3.5.99.6), encoded by bin25_IDBA_re-assembly_contigs.fa_assembly.RAST.CDS.501_mRNA and bin25_IDBA_re-assembly_contigs.fa_assembly.RAST.CDS.366_mRNA and bin25_IDBA_re-assembly_contigs.fa_assembly.RAST.CDS.366 and bin25_IDBA_re-assembly_contigs.fa_assembly.RAST.CDS.1472 and bin25_IDBA_re-assembly_contigs.fa_assembly.RAST.CDS.501 and bin25_IDBA_re-assembly_contigs.fa_assembly.RAST.CDS.1472_mRNA.
- D-Glucosamine1-phosphate ⇌ D-Glucosamine phosphate in the cytosol. D-Glucosamine 1-phosphate 1,6-phosphomutase (EC 5.4.2.10), encoded by bin25_IDBA_re-assembly_contigs.fa_assembly.RAST.CDS.1406_mRNA and bin25_IDBA_re-assembly_contigs.fa_assembly.RAST.CDS.1406 and bin25_IDBA_re-assembly_contigs.fa_assembly.RAST.CDS.803.
- UDP-N-acetylglucosamine + Phosphoenolpyruvate → Phosphate + UDP-N-acetylglucosamine enolpyruvate in the cytosol. Phosphoenolpyruvate:UDP-N-acetyl-D-glucosamine 1-carboxyvinyl-transferase (EC 2.5.1.7), encoded by bin25_IDBA_re-assembly_contigs.fa_assembly.RAST.CDS.1339_mRNA and bin25_IDBA_re-assembly_contigs.fa_assembly.RAST.CDS.1541 and bin25_IDBA_re-assembly_contigs.fa_assembly.RAST.CDS.1541_mRNA and bin25_IDBA_re-assembly_contigs.fa_assembly.RAST.CDS.1339.
- NADPH + H+ + UDP-N-acetylglucosamine enolpyruvate → NADP + UDP-MurNAc in the cytosol. UDP-N-acetylmuramate:NADP+ oxidoreductase (EC 1.3.1.98, 1.1.1.158), no gene assigned.
- N-Acetyl-D-glucosamine 6-phosphate → N-Acetyl-D-glucosamine1-phosphate in the cytosol. N-Acetyl-D-glucosamine 1-phosphate 1,6-phosphomutase (EC 5.4.2.3), no gene assigned.

Genes: bin25_IDBA_re-assembly_contigs.fa_assembly.RAST.CDS.1390, bin25_IDBA_re-assembly_contigs.fa_assembly.RAST.CDS.1390_mRNA, bin25_IDBA_re-assembly_contigs.fa_assembly.RAST.CDS.365_mRNA, bin25_IDBA_re-assembly_contigs.fa_assembly.RAST.CDS.365, bin25_IDBA_re-assembly_contigs.fa_assembly.RAST.CDS.1671, bin25_IDBA_re-assembly_contigs.fa_assembly.RAST.CDS.1671_mRNA, bin25_IDBA_re-assembly_contigs.fa_assembly.RAST.CDS.1873, bin25_IDBA_re-assembly_contigs.fa_assembly.RAST.CDS.1873_mRNA, bin25_IDBA_re-assembly_contigs.fa_assembly.RAST.CDS.501_mRNA, bin25_IDBA_re-assembly_contigs.fa_assembly.RAST.CDS.366_mRNA, bin25_IDBA_re-assembly_contigs.fa_assembly.RAST.CDS.366, bin25_IDBA_re-assembly_contigs.fa_assembly.RAST.CDS.1472, bin25_IDBA_re-assembly_contigs.fa_assembly.RAST.CDS.501, bin25_IDBA_re-assembly_contigs.fa_assembly.RAST.CDS.1472_mRNA, bin25_IDBA_re-assembly_contigs.fa_assembly.RAST.CDS.1391, bin25_IDBA_re-assembly_contigs.fa_assembly.RAST.CDS.815, bin25_IDBA_re-assembly_contigs.fa_assembly.RAST.CDS.815_mRNA, bin25_IDBA_re-assembly_contigs.fa_assembly.RAST.CDS.1391_mRNA, bin25_IDBA_re-assembly_contigs.fa_assembly.RAST.CDS.1339_mRNA, bin25_IDBA_re-assembly_contigs.fa_assembly.RAST.CDS.1541, bin25_IDBA_re-assembly_contigs.fa_assembly.RAST.CDS.1541_mRNA, bin25_IDBA_re-assembly_contigs.fa_assembly.RAST.CDS.1339, bin25_IDBA_re-assembly_contigs.fa_assembly.RAST.CDS.1406_mRNA, bin25_IDBA_re-assembly_contigs.fa_assembly.RAST.CDS.1406, bin25_IDBA_re-assembly_contigs.fa_assembly.RAST.CDS.803

Subsystem: Amino sugar and nucleotide sugar metabolism